One subsystem of AGORA2 Streptococcus mutans TCI 239, a genome-scale metabolic model of Streptococcus mutans TCI 239, version 2.01: 11 reactions and 17 genes.

- N6-(1,2-Dicarboxyethyl)-AMP ⇌ AMP + Fumarate in the cytosol. adenylsuccinate lyase (EC 4.3.2.2), encoded by (KAK_RS0100270 or WP_019319305.1) or (WP_019319305.1 or KAK_RS0100270). Rhea 16856; KEGG R01083; MetaNetX MNXR95493.
- (S)-2-[5-Amino-1-(5-phospho-D-ribosyl)imidazole-4-carboxamido]succinate ⇌ 5-Amino-1-(5-Phospho-D-ribosyl)imidazole-4-carboxamide + Fumarate in the cytosol. adenylosuccinate lyase (EC 4.3.2.2), encoded by (KAK_RS0100270 or WP_019319305.1) or (KAK_RS0100270 or WP_019319305.1). MetaNetX MNXR95494.
- 10-Formyltetrahydrofolate + 5-Amino-1-(5-Phospho-D-ribosyl)imidazole-4-carboxamide ⇌ 5-Formamido-1-(5-phospho-D-ribosyl)imidazole-4-carboxamide + 5,6,7,8-Tetrahydrofolate in the cytosol. Phosphoribosylaminoimidazolecarboxamide Formyltransferase (EC 2.1.2.3), encoded by KAK_RS0100205 and KAK_RS0100205. Rhea 22195; KEGG R04560; MetaNetX MNXR95639.
- H2O + IMP ⇌ 5-Formamido-1-(5-phospho-D-ribosyl)imidazole-4-carboxamide in the cytosol. IMP Cyclohydrolase (EC 2.1.2.3, 3.5.4.10), encoded by KAK_RS0100205 and KAK_RS0100205. Rhea 18448; KEGG R01127; MetaNetX MNXR100783.
- L-glutamine + H2O + 5-Phospho-alpha-D-ribose 1-diphosphate → L-glutamate + Diphosphate + 5-Phospho-beta-D-ribosylamine in the cytosol. Glutamine Phosphoribosyldiphosphate Amidotransferase (EC 2.4.2.14), encoded by (purF or KAK_RS0100180) or (trpD or KAK_RS0102350). Rhea 14908; KEGG R01072; MetaNetX MNXR100287.
- ATP + Glycine + 5-Phospho-beta-D-ribosylamine → ADP + N1-(5-Phospho-D-ribosyl)glycinamide + H+ + phosphate in the cytosol. phosphoribosylglycinamide synthetase (EC 6.3.4.13), encoded by KAK_RS0100245 or WP_019313469.1. MetaNetX MNXR69784.
- 10-Formyltetrahydrofolate + N1-(5-Phospho-D-ribosyl)glycinamide → N2-Formyl-N1-(5-phospho-D-ribosyl)glycinamide + H+ + 5,6,7,8-Tetrahydrofolate in the cytosol. phosphoribosylglycinamide formyltransferase, irreversible (EC 2.1.2.2), encoded by (WP_002263127.1 or KAK_RS0100195) or (KAK_RS0100195 or WP_002263127.1). MetaNetX MNXR2551.
- ATP + N2-Formyl-N1-(5-phospho-D-ribosyl)glycinamide + L-glutamine + H2O → ADP + 2-(Formamido)-N1-(5-phospho-D-ribosyl)acetamidine + L-glutamate + H+ + phosphate in the cytosol. Phosphoribosylformylglycinamidine Synthase (EC 6.3.5.3), encoded by unknown gene and KAK_RS0100170 and KAK_RS0100170. MetaNetX MNXR103165.
- ATP + 2-(Formamido)-N1-(5-phospho-D-ribosyl)acetamidine → ADP + 5-amino-1-(5-phospho-D-ribosyl)imidazole + 2 H+ + phosphate in the cytosol. phosphoribosylaminoimidazole synthase (EC 6.3.3.1), encoded by (KAK_RS0100190 or WP_002263128.1) or (KAK_RS0100190 or WP_002263128.1). MetaNetX MNXR103157.
- 5-amino-1-(5-phospho-D-ribosyl)imidazole + ATP + Bicarbonate → 5-amino-1-(5-phospho-D-ribosyl)imidazole-4-carboxylate + ADP + H+ + phosphate in the cytosol. Phosphoribosylaminoimidazole carboxylase (EC 4.1.1.21), encoded by KAK_RS0100255 and KAK_RS0100260. MetaNetX MNXR79878.
- 5-amino-1-(5-phospho-D-ribosyl)imidazole-4-carboxylate + L-aspartate + ATP → (S)-2-[5-Amino-1-(5-phospho-D-ribosyl)imidazole-4-carboxamido]succinate + ADP + H+ + phosphate in the cytosol. phosphoribosylaminoimidazolesuccinocarboxamide synthase (EC 6.3.2.6), encoded by KAK_RS0100165 or (KAK_RS0100190 or WP_002263128.1). MetaNetX MNXR103158.

Genes: KAK_RS0100270, WP_019319305.1, KAK_RS0100205, KAK_RS0100255, KAK_RS0100260, WP_002263127.1, KAK_RS0100195, purF, KAK_RS0100180, trpD, KAK_RS0102350, KAK_RS0100245, WP_019313469.1, KAK_RS0100190, WP_002263128.1, KAK_RS0100165, KAK_RS0100170

Subsystem: Purine synthesis